Tyrosine metabolism in Enterococcus faecalis B4148
Subsystem of AGORA2 Enterococcus faecalis B4148, a genome-scale metabolic model of Enterococcus faecalis B4148, version 2.01. It holds 5 reactions and 6 genes.

- L-dopa + H+ → CO2 + Dopamine in the cytosol. 3-Hydroxy-L-Tyrosine Carboxy-Lyase (EC 4.1.1.28), encoded by 1157401.3.677.peg. MetaNetX MNXR94896.
- NAD+ + Prephenate → 3-(4-hydroxyphenyl)pyruvate + CO2 + NADH in the cytosol. prephenate dehydrogenase (EC 1.3.1.12), encoded by 1157401.3.1568_15.peg. MetaNetX MNXR4402.
- 2-Oxoglutarate + L-tyrosine ⇌ 3-(4-hydroxyphenyl)pyruvate + L-glutamate in the cytosol. Tyrosine Transaminase (EC 2.6.1.1, 2.6.1.5, 2.6.1.57, 2.6.1.9), encoded by 1157401.3.154_21.peg or 1157401.3.2281_21.peg or 1157401.3.922_21.peg. KEGG R00734; MetaNetX MNXR105000.
- NADP+ + Prephenate → 3-(4-hydroxyphenyl)pyruvate + CO2 + NADPH in the cytosol. PrephenateNADP+ oxidoreductase(decarboxylating) (EC 1.3.1.13), encoded by SQ9_RS10710. MetaNetX MNXR4403.
- H+ + L-tyrosine → CO2 + Tyramine in the cytosol. L-Tyrosine Carboxy-Lyase (EC 4.1.1.25, 4.1.1.28), encoded by 1157401.3.677.peg. KEGG R00736; MetaNetX MNXR104990.